beta-Alanine metabolism in Chloroflexus aggregans (strain MD-66 / DSM 9485)
Subsystem of Path2Models BMID000000141602, a genome-scale metabolic model of Chloroflexus aggregans (strain MD-66 / DSM 9485). It holds 6 reactions and 9 genes.
The model assigns no subsystems; reactions are grouped by the KEGG pathway of their KEGG reaction, so a group may be only a fragment of its pathway. Arrows are two-way because the pipeline did not curate directions.

1. 4-aminobutanal:NAD+ 1-oxidoreductase, EC 1.2.1.-, 1.2.1.19, 1.2.1.3
   H2O + 4-ammoniobutanal + NAD(+) <-> 2 H(+) + NADH(2-) + 4-aminobutanoate  (intracellular)
   Genes: Cagg_1702

2. 3-aminopropanal:NAD+ oxidoreductase, EC 1.2.1.-, 1.2.1.19, 1.2.1.3, 1.2.1.5, 1.2.1.8
   H2O + 3-ammoniopropanal + NAD(+) <-> 2 H(+) + NADH(2-) + beta-alanine zwitterion  (intracellular)
   Genes: Cagg_1702

3. beta-alanine:2-oxoglutarate aminotransferase, EC 2.6.1.19, 2.6.1.55
   3-oxopropanoate + L-glutamate <-> beta-alanine zwitterion + 2-oxoglutarate  (intracellular)
   Genes: Cagg_0562 or Cagg_1464 or MetaCyc_GHS8_566_MONOMER

4. (R)-Pantoate:beta-alanine ligase (AMP-forming), EC 6.3.2.1
   H(+) + diphosphate(3-) + AMP + (R)-pantothenate <-> beta-alanine zwitterion + ATP + (R)-pantoate  (intracellular)
   Genes: Cagg_2916 or MetaCyc_GHS8_2957_MONOMER

5. L-Alanine:3-oxopropanoate aminotransferase, EC 2.6.1.18
   3-oxopropanoate + L-alanine zwitterion <-> beta-alanine zwitterion + pyruvate  (intracellular)
   Genes: Cagg_0562 or Cagg_1464

6. 3-Hydroxypropionyl-CoA hydro-lyase, EC 4.2.1.116, 4.2.1.17
   H2O + acryloyl-CoA(4-) <-> 3-hydroxypropanoyl-CoA(4-)  (intracellular)
   Genes: Cagg_1174 or Cagg_3394 or MetaCyc_GHS8_1187_MONOMER